Histidine Metabolism in an organism or community that the file does not name
Subsystem of 166 (SBRG/bigg_models), a genome-scale metabolic model of an organism or community that the file does not name. It holds 10 reactions and 9 genes.

1. Phosphoribosylpyrophosphate synthetase (PRPPS), EC 2.7.6.1
   alpha-D-Ribose 5-phosphate + ATP ⇌ H+ + 5-Phospho-alpha-D-ribose 1-diphosphate + AMP  (cytosol)
   Genes: UM146_11025

2. ATP phosphoribosyltransferase (ATPPRT), EC 2.4.2.17
   5-Phospho-alpha-D-ribose 1-diphosphate + ATP → Diphosphate + 1-(5-Phosphoribosyl)-ATP  (cytosol)
   Genes: UM146_06700

3. Phosphoribosyl-ATP pyrophosphatase (PRATPP), EC 3.6.1.31
   H2O + 1-(5-Phosphoribosyl)-ATP → Diphosphate + H+ + 1-(5-Phosphoribosyl)-AMP  (cytosol)
   Genes: UM146_06665

4. Phosphoribosyl-AMP cyclohydrolase (PRAMPC), EC 3.5.4.19
   1-(5-Phosphoribosyl)-AMP + H2O → 1-(5-Phosphoribosyl)-5-[(5-phosphoribosylamino)methylideneamino]imidazole-4-carboxamide  (cytosol)
   Genes: UM146_06665

5. 1-(5-phosphoribosyl)-5-[(5-phosphoribosylamino)methylideneamino)imidazole-4-carboxamide isomerase (PRMICI), EC 5.3.1.16
   1-(5-Phosphoribosyl)-5-[(5-phosphoribosylamino)methylideneamino]imidazole-4-carboxamide ⇌ 5-[(5-phospho-1-deoxyribulos-1-ylamino)methylideneamino]-1-(5-phosphoribosyl)imidazole-4-carboxamide  (cytosol)
   Genes: UM146_06675

6. Imidazole-glycerol-3-phosphate synthase (IG3PS), EC 2.4.2.-, 4.1.3.-, 4.3.2.
   5-[(5-phospho-1-deoxyribulos-1-ylamino)methylideneamino]-1-(5-phosphoribosyl)imidazole-4-carboxamide + L-Glutamine → H+ + L-Glutamate + 5-Amino-1-(5-Phospho-D-ribosyl)imidazole-4-carboxamide + D-erythro-1-(Imidazol-4-yl)glycerol 3-phosphate  (cytosol)
   Genes: UM146_06680 and UM146_06670

7. Imidazoleglycerol-phosphate dehydratase (IGPDH), EC 4.2.1.19
   D-erythro-1-(Imidazol-4-yl)glycerol 3-phosphate → H2O + 3-(Imidazol-4-yl)-2-oxopropyl phosphate  (cytosol)
   Genes: UM146_06685

8. Histidinol-phosphate transaminase (HSTPT), EC 2.6.1.9
   L-Glutamate + 3-(Imidazol-4-yl)-2-oxopropyl phosphate → L-Histidinol phosphate + 2-Oxoglutarate  (cytosol)
   Genes: UM146_06690

9. Histidinol-phosphatase (HISTP), EC 3.1.3.15
   H2O + L-Histidinol phosphate → L-Histidinol + Phosphate  (cytosol)
   Genes: UM146_06685

10. Histidinol dehydrogenase (HISTD), EC 1.1.1.23
   H2O + 2 NAD+ + L-Histidinol → 3 H+ + L-Histidine + 2 NADH  (cytosol)
   Genes: UM146_06695

Genes: UM146_06700, UM146_06695, UM146_06685, UM146_06690, UM146_06680, UM146_06670, UM146_06665, UM146_06675, UM146_11025